Pathway: Galactose metabolism - Clostridium kluyveri NBRC 12016
KEGG pathway ckr00052
Organism: Clostridium kluyveri NBRC 12016 (Prokaryotes > Bacteria > Clostridia > Clostridium)
Derived from the reference map by orthology, which does not show that the pathway is active here.
Class: Metabolism > Carbohydrate metabolism

UDP-Galf biosynthesis, UDP-Glc => UDP-Galf (module M01004, complete in this genome):
1) UDP-glucose <=> UDP-alpha-D-galactose (R00291, EC 5.1.3.2). Catalysed by UDP-glucose 4-epimerase: CKR_1438.
2) UDP-alpha-D-galactose <=> UDP-alpha-D-galactofuranose (R00505, EC 5.4.99.9). Catalysed by UDP-galactopyranose mutase: CKR_3202.

Further reactions:
  D-Tagatose 6-phosphate <=> D-Tagatose 1,6-bisphosphate. D-Tagatose 6-phosphate + ATP <=> D-Tagatose 1,6-bisphosphate + ADP (R03236, EC 2.7.1.11). Catalysed by 6-phosphofructokinase 1: CKR_3138.
  D-Tagatose 6-phosphate <=> D-Tagatose 1,6-bisphosphate. CTP + D-Tagatose 6-phosphate <=> CDP + D-Tagatose 1,6-bisphosphate (R03237, EC 2.7.1.11). Catalysed by 6-phosphofructokinase 1: CKR_3138.
  D-Tagatose 6-phosphate <=> D-Tagatose 1,6-bisphosphate. UTP + D-Tagatose 6-phosphate <=> UDP + D-Tagatose 1,6-bisphosphate (R03238, EC 2.7.1.11). Catalysed by 6-phosphofructokinase 1: CKR_3138.
  D-Tagatose 6-phosphate <=> D-Tagatose 1,6-bisphosphate. ITP + D-Tagatose 6-phosphate <=> IDP + D-Tagatose 1,6-bisphosphate (R03239, EC 2.7.1.11). Catalysed by 6-phosphofructokinase 1: CKR_3138.
  alpha-D-Glucose <=> alpha-D-Glucose 6-phosphate. ATP + alpha-D-Glucose <=> ADP + alpha-D-Glucose 6-phosphate (R01786, EC 2.7.1.2). Catalysed by glucokinase: CKR_1485.
  Sucrose => D-Glucose + D-Fructose. Sucrose + H2O <=> D-Fructose + D-Glucose (R00801, EC 3.2.1.20). Catalysed by alpha-glucosidase: CKR_1486.
  D-Glucose 1-phosphate <=> UDP-glucose. UTP + D-Glucose 1-phosphate <=> Diphosphate + UDP-glucose (R00289, EC 2.7.7.9). Catalysed by UTP--glucose-1-phosphate uridylyltransferase: CKR_2816, CKR_2971.
  D-Glucose 1-phosphate <=> alpha-D-Glucose 6-phosphate (R00959, EC 5.4.2.2). Catalysed by phosphoglucomutase: CKR_2818.

Modules complete in this genome:
  UDP-Galf biosynthesis, UDP-Glc => UDP-Galf (M01004)
